Lactococcus_lactis_subsp._lactis_Il1403_SEED_model (yw595/SEED): Exchange and demand reactions
Organism: Lactococcus lactis subsp. lactis Il1403
95 reactions.

Boundary reactions, extracellular, both ways: BIOT; Riboflavin; Thiamin; Na+_Na; 3MOP; ALCTT; L-Tyrosine; HYXN; Maltose; 4MOP; PACT; BDOH; D-Glucose; PLCT; DTYL; Glutamine; HPA; DPEP; Myristic acid; GLUM; L-Lactate; PAN; L-Methionine; Sulfate; D-Fructose; Ursin; Phenylalanine; L-Glutamate; Uracil; Sucrose; ACTN; L-Aspartate; Galactose; Acetate; Ornithine; I3CA; Leucine; L-Threonine; TPEP; Phosphate; GLNT; Glycerol; NH3; L-Tryptophan; XAN; Cysteine; L-Lysine; Cytosine; L-Alanine; D-Mannose; PPi; Adenine; L-Serine; ocdca; D-Mannitol; H+; HPL; SALC; Valine; GABA; 3-Methyl-2-oxobutanoate; Xylose; Chorismate; Spermine; O2; Palmitate; Glycine; Proline; Nicotinamide; I3A; Asparagine; L-Arginine; CO2; PYRO; Isoleucine; MTTL; I3L; LACT; Glycerol-3-phosphate; BET; Ethanol; Guanine; CELB; GLCN; Ribose; Histidine; TRHL; L-Malate; Acetaldehyde; Formate; Pyruvate; MTAL; Putrescine; Folate.
Boundary reactions, cytosol, both ways: Biomass.